Pathway: Degradation of aromatic compounds - Nocardia huaxiensis
KEGG pathway nhu01220
Organism: Nocardia huaxiensis (Prokaryotes > Bacteria > Actinomycetota > Nocardia)
Derived from the reference map by orthology, which does not show that the pathway is active here.
Class: Pathway map

Microorganisms are known to be capable of degrading diverse chemical substances including man-made chemicals in the environment that are mostly aromatic compounds. This diagram illustrates combination patterns of reaction modules for biodegradation of aromatic compounds, consisting of three main types of ring dihydroxylation modules, followed by meta- or ortho-cleavage modules, together with an optional preprocessing module for converting methyl group to carboxyl group on the aromatic ring.

Trans-cinnamate degradation, trans-cinnamate => acetyl-CoA (module M00545, partly present):
Step 1: trans-Cinnamate => cis-3-(3-Carboxyethenyl)-3,5-cyclohexadiene-1,2-diol. trans-Cinnamate + Oxygen + NADH + H+ <=> cis-3-(3-Carboxyethenyl)-3,5-cyclohexadiene-1,2-diol + NAD+ (R06783, EC 1.14.12.19). Catalysed by 3-phenylpropionate/trans-cinnamate dioxygenase ferredoxin reductase component: H0264_22250, H0264_34960, H0264_36715.
Step 2: cis-3-(3-Carboxyethenyl)-3,5-cyclohexadiene-1,2-diol => trans-2,3-Dihydroxycinnamate. Reaction R06785. No gene is listed for this step.
Step 3: From the substrate of step 1: trans-Cinnamate => trans-3-Hydroxycinnamate. Reaction R06781. No gene is listed for this step.
Step 4: trans-3-Hydroxycinnamate => trans-2,3-Dihydroxycinnamate. trans-3-Hydroxycinnamate + Oxygen + NADH + H+ <=> trans-2,3-Dihydroxycinnamate + H2O + NAD+ (R06787, EC 1.14.13.127). Catalysed by 3-(3-hydroxy-phenyl)propionate hydroxylase: H0264_22230.
Step 5: trans-2,3-Dihydroxycinnamate => 2-Hydroxy-6-ketononatrienedioate. Reaction R06788. No gene is listed for this step.
Step 6: 2-Hydroxy-6-ketononatrienedioate => 2-Hydroxy-2,4-pentadienoate. Reaction R06789. No gene is listed for this step.
Step 7: 2-Hydroxy-2,4-pentadienoate => 4-Hydroxy-2-oxopentanoate. 2-Hydroxy-2,4-pentadienoate + H2O <=> 4-Hydroxy-2-oxopentanoate (R02601, EC 4.2.1.80). Catalysed by 2-keto-4-pentenoate hydratase: H0264_03795.
Step 8: 4-Hydroxy-2-oxopentanoate => Acetaldehyde. Acetaldehyde + Pyruvate <=> 4-Hydroxy-2-oxopentanoate (R00750, EC 4.1.3.39). Catalysed by 4-hydroxy 2-oxovalerate aldolase: dmpG (H0264_03805).
Step 9: Acetaldehyde => Acetyl-CoA. Acetaldehyde + CoA + NAD+ <=> Acetyl-CoA + NADH + H+ (R00228, EC 1.2.1.10). Catalysed by acetaldehyde dehydrogenase: H0264_03800.

Further reactions:
  2-Hydroxymuconate <=> gamma-Oxalocrotonate (R03966, EC 5.3.2.6). Catalysed by 4-oxalocrotonate tautomerase: H0264_10210.
  2-Hydroxy-5-methyl-cis,cis-muconate <=> 2-Oxo-5-methyl-cis-muconate (R05389, EC 5.3.2.6). Catalysed by 4-oxalocrotonate tautomerase: H0264_10210.
  4-Methylbenzyl alcohol => p-Tolualdehyde. 4-Methylbenzyl alcohol + NAD+ <=> p-Tolualdehyde + NADH + H+ (R05282, EC 1.1.1.90). Catalysed by aryl-alcohol dehydrogenase: H0264_26360, H0264_26580.
  2-Methylbenzyl alcohol => 2-Methylbenzaldehyde. 2-Methylbenzyl alcohol + NAD+ <=> 2-Methylbenzaldehyde + NADH + H+ (R05348, EC 1.1.1.90). Catalysed by aryl-alcohol dehydrogenase: H0264_26360, H0264_26580.
  3-Methylbenzyl alcohol => 3-Methylbenzaldehyde. 3-Methylbenzyl alcohol + NAD+ <=> 3-Methylbenzaldehyde + NADH + H+ (R05347, EC 1.1.1.90). Catalysed by aryl-alcohol dehydrogenase: H0264_26360, H0264_26580.
  2-Oxo-2,3-dihydrofuran-5-acetate => 3-Oxoadipate. 2-Oxo-2,3-dihydrofuran-5-acetate + H2O <=> 3-Oxoadipate (R02991, EC 3.1.1.24). Catalysed by 3-oxoadipate enol-lactonase: H0264_06490.
  Benzyl alcohol => Benzaldehyde. Benzyl alcohol + NAD+ <=> Benzaldehyde + NADH + H+ (R01763, EC 1.1.1.90). Catalysed by aryl-alcohol dehydrogenase: H0264_26360, H0264_26580.
  2-Hydroxycyclohexane-1-carbonyl-CoA => 2-Oxocyclohexane-1-carbonyl-CoA. 2-Hydroxycyclohexane-1-carbonyl-CoA + NAD+ <=> 2-Oxocyclohexane-1-carbonyl-CoA + NADH + H+ (R05582, EC 1.1.1.-). Catalysed by 2-hydroxycyclohexanecarboxyl-CoA dehydrogenase: H0264_19730.
  2-Carboxy-2,5-dihydro-5-oxofuran-2-acetate => 2-Oxo-2,3-dihydrofuran-5-acetate. 2-Carboxy-2,5-dihydro-5-oxofuran-2-acetate <=> 2-Oxo-2,3-dihydrofuran-5-acetate + CO2 (R03470, EC 4.1.1.44). Catalysed by 4-carboxymuconolactone decarboxylase: H0264_02935.
  3,4-Dihydroxy-9,10-secoandrosta-1,3,5(10)-triene-9,17-dione => 3-Hydroxy-5,9,17-trioxo-4,5:9,10-disecoandrosta-1(10),2-dien-4-oate. 3,4-Dihydroxy-9,10-secoandrosta-1,3,5(10)-triene-9,17-dione + Oxygen <=> 3-Hydroxy-5,9,17-trioxo-4,5:9,10-disecoandrosta-1(10),2-dien-4-oate (R04597, EC 1.13.11.25). Catalysed by 3,4-dihydroxy-9,10-secoandrosta-1,3,5(10)-triene-9,17-dione 4,5-dioxygenase: H0264_03850, H0264_34220.
  3-Hydroxy-5,9,17-trioxo-4,5:9,10-disecoandrosta-1(10),2-dien-4-oate => 3-[(3aS,4S,7aS)-7a-Methyl-1,5-dioxo-octahydro-1H-inden-4-yl]propanoate. 3-Hydroxy-5,9,17-trioxo-4,5:9,10-disecoandrosta-1(10),2-dien-4-oate + H2O <=> 3-[(3aS,4S,7aS)-7a-Methyl-1,5-dioxo-octahydro-1H-inden-4-yl]propanoate + (2Z,4Z)-2-Hydroxyhexa-2,4-dienoate (R09883, EC 3.7.1.17). Catalysed by 4,5:9,10-diseco-3-hydroxy-5,9,17-trioxoandrosta-1(10),2-diene-4-oate hydrolase: H0264_03855.
  3-(3-Hydroxyphenyl)propanoic acid => 3-(2,3-Dihydroxyphenyl)propanoate. 3-(3-Hydroxyphenyl)propanoic acid + Oxygen + NADH + H+ <=> 3-(2,3-Dihydroxyphenyl)propanoate + H2O + NAD+ (R06786, EC 1.14.13.127). Catalysed by 3-(3-hydroxy-phenyl)propionate hydroxylase: H0264_22230.
  Phenylpropanoate => cis-3-(Carboxy-ethyl)-3,5-cyclo-hexadiene-1,2-diol. Phenylpropanoate + Oxygen + NADH + H+ <=> cis-3-(Carboxy-ethyl)-3,5-cyclo-hexadiene-1,2-diol + NAD+ (R06782, EC 1.14.12.19). Catalysed by 3-phenylpropionate/trans-cinnamate dioxygenase ferredoxin reductase component: H0264_22250, H0264_34960, H0264_36715.
  1-Hydroxymethylnaphthalene => 1-Naphthaldehyde. 1-Hydroxymethylnaphthalene + NAD+ <=> 1-Naphthaldehyde + NADH + H+ (R06917, EC 1.1.1.1). Catalysed by S-(hydroxymethyl)glutathione dehydrogenase / alcohol dehydrogenase: H0264_26285; alcohol dehydrogenase, propanol-preferring: H0264_10655, H0264_24965.
  (2-Naphthyl)methanol => 2-Naphthaldehyde. (2-Naphthyl)methanol + NAD+ <=> 2-Naphthaldehyde + NADH + H+ (R06927, EC 1.1.1.1). Catalysed by S-(hydroxymethyl)glutathione dehydrogenase / alcohol dehydrogenase: H0264_26285; alcohol dehydrogenase, propanol-preferring: H0264_10655, H0264_24965.
